AGORA2 Salmonella enterica subsp enterica serovar Paratyphi B str SPB7: Bile acid metabolism
Organism: Salmonella enterica subsp enterica serovar Paratyphi B str SPB7
3 reactions and 2 genes.

reaction | equation | compartment | EC | gene rule | PMID
GDCABSHepp: Glycodeoxycholate hydrolysis by bile salt hydrolase (EC 3.5.1.24), periplasmatic | Glycodeoxycholic Acid + H2O -> deoxycholic acid + Glycine + H+ | periplasm | - | - | -
HC01459OR: rxn03289 | 3alpha,7alpha,12alpha,24-Tetrahydroxy-5beta-cholestanoyl-CoA + NAD+ <-> 3alpha,7alpha,12alpha-trihydroxy-24-oxo-5beta-cholestan-26-oyl-CoA(4-) + H+ + NADH | cytosol | - | SPAB_RS02390 or SPAB_RS20090 | -
TDCABSHepp: Taurodeoxycholate hydrolysis by bile salt hydrolase (EC 3.5.1.24), periplasmatic | H2O + Taurodeoxycholic acid -> deoxycholic acid + Taurine | periplasm | - | - | -